AGORA2 Enterococcus faecalis B2202: Drug metabolism
Organism: Enterococcus faecalis B2202
6 reactions and 7 genes.

1. Alkaline Phosphatase (Fostamatinib) (ALKP_R788)
   O2 + R788 (Fostamatinib) -> CO2 + H+ + phosphate + R406  (cytosol)
   Genes: 1157384.3.2821.peg

2. Chloramphenicol Microbiota nitroreduction (CAP_NR)
   Chloramphenicol + H+ + NADPH <-> H2O + NADP+ + Nitrosochloramphenicol  (cytosol)
   Genes: 1157384.3.389.peg

3. Clonazepam Microbiota nitroreduction (CZP_NR)
   Clonazepam + 3 H+ + 3 NADPH <-> 7-Aminoclonazepam + 2 H2O + 3 NADP+  (cytosol)
   Genes: 1157384.3.389.peg

4. Cytidine Deaminase (Gemcitabine) (DFDCYTDD)
   Gemcitabine + H2O + H+ -> 2,2-Difluorodeoxyuridine + Ammonium  (cytosol)
   Genes: 1157384.3.174.peg

5. Cytosine Deaminase (5-Fluorocytosine) (FCSND)
   5-Fluorocytosine + H2O + H+ -> 5-Fluorouracil + Ammonium  (cytosol)
   Genes: 1157384.3.1021.peg or 1157384.3.1022.peg or 1157384.3.365.peg or 1157384.3.377.peg

6. Nitrazepam Microbiota nitroreduction (NZP_NR)
   3 H+ + 3 NADPH + Nitrazepam, Benzalin, Neozepam <-> 7-Amino Nitrozepam + 2 H2O + 3 NADP+  (cytosol)
   Genes: 1157384.3.389.peg

Genes: 1157384.3.2821.peg, 1157384.3.389.peg, 1157384.3.174.peg, 1157384.3.1021.peg, 1157384.3.1022.peg, 1157384.3.365.peg, 1157384.3.377.peg